Carbon metabolism - Zonotrichia albicollis (white-throated sparrow)
KEGG pathway zab01200
Organism: Zonotrichia albicollis (white-throated sparrow) (Eukaryotes > Animals > Birds > Passeriformes)
Genes are placed on KEGG's reference pathway by orthology. The organism may not use every step.
Class: Pathway map

Carbon metabolism is the most basic aspect of life. This map presents an overall view of central carbon metabolism, where the number of carbons is shown for each compound denoted by a circle, excluding a cofactor (CoA, CoM, THF, or THMPT) that is replaced by an asterisk. The map contains carbon utilization pathways of glycolysis (map00010), pentose phosphate pathway (map00030), and citrate cycle (map00020), and six known carbon fixation pathways (map00710 and map00720) as well as some pathways of methane metabolism (map00680). The six carbon fixation pathways are: (1) reductive pentose phosphate cycle (Calvin cycle) in plants and cyanobacteria that perform oxygenic photosynthesis, (2) reductive citrate cycle in photosynthetic green sulfur bacteria and some chemolithoautotrophs, (3) 3-hydroxypropionate bi-cycle in photosynthetic green nonsulfur bacteria, two variants of 4-hydroxybutyrate pathways in Crenarchaeota called (4) hydroxypropionate-hydroxybutyrate cycle and (5) dicarboxylate-hydroxybutyrate cycle, and (6) reductive acetyl-CoA pathway in methanogenic bacteria.

Glycolysis (Embden-Meyerhof pathway), glucose => pyruvate (module M00001, complete in this genome):
Step 1: alpha-D-Glucose => alpha-D-Glucose 6-phosphate. ATP + alpha-D-Glucose <=> ADP + alpha-D-Glucose 6-phosphate (R01786, EC 2.7.1.1, 2.7.1.2). Catalysed by hexokinase: HKDC1 (102066731), HK1 (102066912), HK3 (102067471), 102075049; glucokinase: GCK (102060530). Alternatively: alpha-D-Glucose + ADP <=> alpha-D-Glucose 6-phosphate + AMP (R09085, EC 2.7.1.147). Catalysed by ADP-dependent glucokinase: ADPGK (102071243).
Step 2: alpha-D-Glucose 6-phosphate <=> D-Fructose 6-phosphate (R13199, EC 5.3.1.9). Catalysed by glucose-6-phosphate isomerase: GPI (102065065).
Step 3: D-Fructose 6-phosphate => D-Fructose 1,6-bisphosphate. ATP + D-Fructose 6-phosphate <=> ADP + D-Fructose 1,6-bisphosphate (R00756, EC 2.7.1.11). Catalysed by 6-phosphofructokinase 1: PFKP (102061189), PFKL (102069175), PFKM (102071741).
Step 4: D-Fructose 1,6-bisphosphate <=> Glycerone phosphate + D-Glyceraldehyde 3-phosphate (R01068, EC 4.1.2.13). Catalysed by fructose-bisphosphate aldolase, class I: ALDOB (102064151), ALDOC (106629778).
Step 5: Glycerone phosphate <=> D-Glyceraldehyde 3-phosphate. D-Glyceraldehyde 3-phosphate <=> Glycerone phosphate (R01015, EC 5.3.1.1). Catalysed by triosephosphate isomerase (TIM): TPI1 (102063189).
Step 6: D-Glyceraldehyde 3-phosphate <=> 3-Phospho-D-glyceroyl phosphate. D-Glyceraldehyde 3-phosphate + Orthophosphate + NAD+ <=> 3-Phospho-D-glyceroyl phosphate + NADH + H+ (R01061, EC 1.2.1.12). Catalysed by glyceraldehyde 3-phosphate dehydrogenase (phosphorylating): GAPDH (102060504).
Step 7: 3-Phospho-D-glyceroyl phosphate <=> 3-Phospho-D-glycerate. ATP + 3-Phospho-D-glycerate <=> ADP + 3-Phospho-D-glyceroyl phosphate (R01512, EC 2.7.2.3). Catalysed by phosphoglycerate kinase: PGK1 (102061437).
Step 8: 3-Phospho-D-glycerate <=> 2-Phospho-D-glycerate. 2-Phospho-D-glycerate <=> 3-Phospho-D-glycerate (R01518, EC 5.4.2.11). Catalysed by 2,3-bisphosphoglycerate-dependent phosphoglycerate mutase: PGAM1 (102061821).
Step 9: 2-Phospho-D-glycerate <=> Phosphoenolpyruvate. 2-Phospho-D-glycerate <=> Phosphoenolpyruvate + H2O (R00658, EC 4.2.1.11). Catalysed by enolase 1/2/3: ENO2 (102072244), ENO1 (102074309); enolase 4: ENO4 (102068572).
Step 10: Phosphoenolpyruvate => Pyruvate. ATP + Pyruvate <=> ADP + Phosphoenolpyruvate (R00200, EC 2.7.1.40). Catalysed by pyruvate kinase: PKM (102060516).

Pentose phosphate pathway (Pentose phosphate cycle) (module M00004, complete in this genome):
Step 1: beta-D-Glucose 6-phosphate => D-Glucono-1,5-lactone 6-phosphate. beta-D-Glucose 6-phosphate + NADP+ <=> D-Glucono-1,5-lactone 6-phosphate + NADPH + H+ (R02736, EC 1.1.1.363, 1.1.1.49). Catalysed by hexose-6-phosphate dehydrogenase: H6PD (102064031).
Step 2: D-Glucono-1,5-lactone 6-phosphate => 6-Phospho-D-gluconate. D-Glucono-1,5-lactone 6-phosphate + H2O <=> 6-Phospho-D-gluconate (R02035, EC 3.1.1.31). Catalysed by hexose-6-phosphate dehydrogenase: H6PD.
Step 3: 6-Phospho-D-gluconate => D-Ribulose 5-phosphate. 6-Phospho-D-gluconate + NADP+ <=> D-Ribulose 5-phosphate + CO2 + NADPH + H+ (R01528, EC 1.1.1.44). Catalysed by 6-phosphogluconate dehydrogenase: PGD (102061857). Alternatively: 6-Phospho-D-gluconate + NAD+ <=> D-Ribulose 5-phosphate + CO2 + NADH + H+ (R10221, EC 1.1.1.343). Catalysed by 6-phosphogluconate dehydrogenase: PGD.
Step 4: D-Ribulose 5-phosphate <=> D-Xylulose 5-phosphate (R01529, EC 5.1.3.1). Catalysed by ribulose-phosphate 3-epimerase: RPE (102067845).
Step 5: From the product of step 3: D-Ribulose 5-phosphate <=> D-Ribose 5-phosphate. D-Ribose 5-phosphate <=> D-Ribulose 5-phosphate (R01056, EC 5.3.1.6). Catalysed by ribose 5-phosphate isomerase A: RPIA (102073483).
Step 6: D-Ribose 5-phosphate + D-Xylulose 5-phosphate <=> Sedoheptulose 7-phosphate + D-Glyceraldehyde 3-phosphate. Sedoheptulose 7-phosphate + D-Glyceraldehyde 3-phosphate <=> D-Ribose 5-phosphate + D-Xylulose 5-phosphate (R01641, EC 2.2.1.1). Catalysed by transketolase: TKT (102062351).
Step 7: Sedoheptulose 7-phosphate + D-Glyceraldehyde 3-phosphate <=> D-Erythrose 4-phosphate + D-Fructose 6-phosphate (R08575, EC 2.2.1.2). Catalysed by transaldolase: TALDO1 (102067570).
Step 8: D-Erythrose 4-phosphate + D-Xylulose 5-phosphate <=> D-Fructose 6-phosphate + D-Glyceraldehyde 3-phosphate. D-Fructose 6-phosphate + D-Glyceraldehyde 3-phosphate <=> D-Erythrose 4-phosphate + D-Xylulose 5-phosphate (R01067, EC 2.2.1.1). Catalysed by transketolase: TKT.
Step 9: D-Fructose 6-phosphate <=> alpha-D-Glucose 6-phosphate. Reaction R13199 (GPI), as in step 2 of module M00001.
Step 10: alpha-D-Glucose 6-phosphate <=> beta-D-Glucose 6-phosphate (R02739, EC 5.3.1.9). Catalysed by glucose-6-phosphate isomerase: GPI.

Glycine cleavage system (module M00621, complete in this genome):
Step 1: Glycine + Lipoylprotein <=> [Protein]-S8-aminomethyldihydrolipoyllysine + CO2 (R03425, EC 1.4.4.2). Catalysed by glycine cleavage system P protein (glycine dehydrogenase): GLDC (102073237).
Step 2: [Protein]-S8-aminomethyldihydrolipoyllysine + Tetrahydrofolate <=> Dihydrolipoylprotein + 5,10-Methylenetetrahydrofolate + Ammonia (R04125, EC 2.1.2.10). Catalysed by glycine cleavage system T protein (aminomethyltransferase): AMT (102060435).
Step 3: Dihydrolipoylprotein => Lipoylprotein. Dihydrolipoylprotein + NAD+ <=> Lipoylprotein + NADH + H+ (R03815, EC 1.8.1.4). Catalysed by dihydrolipoyl dehydrogenase: DLD (102071694).
Step 4: From the substrate of step 2: Glycine + Tetrahydrofolate => Ammonia + 5,10-Methylenetetrahydrofolate. Glycine + Tetrahydrofolate + NAD+ <=> 5,10-Methylenetetrahydrofolate + Ammonia + CO2 + NADH + H+ (R01221, EC 1.4.1.27). Catalysed by glycine cleavage system P protein (glycine dehydrogenase): GLDC; dihydrolipoyl dehydrogenase: DLD; glycine cleavage system T protein (aminomethyltransferase): AMT; glycine cleavage system H protein: GCSH (102064310).

Serine biosynthesis, glycerate-3P => serine (module M00020, complete in this genome):
Step 1: 3-Phospho-D-glycerate => 3-Phosphonooxypyruvate. 3-Phospho-D-glycerate + NAD+ <=> 3-Phosphonooxypyruvate + NADH + H+ (R01513, EC 1.1.1.95). Catalysed by D-3-phosphoglycerate dehydrogenase / 2-oxoglutarate reductase: PHGDH (102072433).
Step 2: 3-Phosphonooxypyruvate => O-Phospho-L-serine. O-Phospho-L-serine + 2-Oxoglutarate <=> 3-Phosphonooxypyruvate + L-Glutamate (R04173, EC 2.6.1.52). Catalysed by phosphoserine aminotransferase: PSAT1 (102072151).
Step 3: O-Phospho-L-serine => L-Serine. O-Phospho-L-serine + H2O <=> L-Serine + Orthophosphate (R00582, EC 3.1.3.3). Catalysed by phosphoserine phosphatase: PSPH (102073558).

Propanoyl-CoA metabolism, propanoyl-CoA => succinyl-CoA (module M00741, complete in this genome):
Step 1: Propanoyl-CoA => (S)-Methylmalonyl-CoA. ATP + Propanoyl-CoA + HCO3- <=> ADP + Orthophosphate + (S)-Methylmalonyl-CoA (R01859, EC 6.4.1.3). Catalysed by propionyl-CoA carboxylase alpha subunit: PCCA (102074830); propionyl-CoA carboxylase beta subunit: PCCB (102062602).
Step 2: (S)-Methylmalonyl-CoA => (R)-Methylmalonyl-CoA. (R)-Methylmalonyl-CoA <=> (S)-Methylmalonyl-CoA (R02765, EC 5.1.99.1). Catalysed by methylmalonyl-CoA/ethylmalonyl-CoA epimerase: MCEE (102060687).
Step 3: (R)-Methylmalonyl-CoA <=> Succinyl-CoA (R00833, EC 5.4.99.2). Catalysed by methylmalonyl-CoA mutase: MMUT (102065229).

Reductive pentose phosphate cycle (Calvin cycle) (module M00165, partly present):
Step 1: CO2 + D-Ribulose 1,5-bisphosphate => 3-Phospho-D-glycerate. Reaction R00024. No gene is listed for this step.
Step 2: 3-Phospho-D-glycerate <=> 3-Phospho-D-glyceroyl phosphate. Reaction R01512 (PGK1), as in step 7 of module M00001.
Step 3: 3-Phospho-D-glyceroyl phosphate <=> D-Glyceraldehyde 3-phosphate. Reaction R01061 (GAPDH), as in step 6 of module M00001.
Step 4: D-Glyceraldehyde 3-phosphate <=> Glycerone phosphate. Reaction R01015 (TPI1), as in step 5 of module M00001.
Step 5: D-Glyceraldehyde 3-phosphate + Glycerone phosphate <=> D-Fructose 1,6-bisphosphate. Reaction R01068 (ALDOB, ALDOC), as in step 4 of module M00001.
Step 6: D-Fructose 1,6-bisphosphate => D-Fructose 6-phosphate. D-Fructose 1,6-bisphosphate + H2O <=> D-Fructose 6-phosphate + Orthophosphate (R00762, EC 3.1.3.11). Catalysed by fructose-1,6-bisphosphatase I: 102073421, 102073588.
Step 7: D-Fructose 6-phosphate + D-Glyceraldehyde 3-phosphate <=> D-Erythrose 4-phosphate + D-Xylulose 5-phosphate. Reaction R01067 (TKT), as in step 8 of module M00004.
Step 8: D-Erythrose 4-phosphate + Glycerone phosphate => Sedoheptulose 1,7-bisphosphate. Sedoheptulose 1,7-bisphosphate <=> Glycerone phosphate + D-Erythrose 4-phosphate (R01829, EC 4.1.2.13). Catalysed by fructose-bisphosphate aldolase, class I: ALDOB, ALDOC.
Step 9: From the product of step 7: D-Erythrose 4-phosphate + D-Fructose 6-phosphate <=> Sedoheptulose 7-phosphate + D-Glyceraldehyde 3-phosphate. Reaction R08575 (TALDO1), as in step 7 of module M00004.
Step 10: From the product of step 8: Sedoheptulose 1,7-bisphosphate => Sedoheptulose 7-phosphate. Reaction R01845. No gene is listed for this step.
Step 11: Sedoheptulose 7-phosphate + D-Glyceraldehyde 3-phosphate <=> D-Ribose 5-phosphate + D-Xylulose 5-phosphate. Reaction R01641 (TKT), as in step 6 of module M00004.
Step 12: D-Ribose 5-phosphate <=> D-Ribulose 5-phosphate. Reaction R01056 (RPIA), as in step 5 of module M00004.
Step 13: From the product of step 11: D-Xylulose 5-phosphate <=> D-Ribulose 5-phosphate. Reaction R01529 (RPE), as in step 4 of module M00004.
Step 14: D-Ribulose 5-phosphate => D-Ribulose 1,5-bisphosphate. Reaction R01523. No gene is listed for this step.

Citrate cycle (TCA cycle, Krebs cycle) (module M00009, partly present):
Step 1: Acetyl-CoA + Oxaloacetate <=> Citrate. Reaction R00351. No gene is listed for this step.
Step 2: Citrate => Isocitrate. Citrate <=> cis-Aconitate + H2O (R01325, EC 4.2.1.3). Catalysed by aconitate hydratase: ACO1 (102062665), ACO2 (102072598). Then: Isocitrate <=> cis-Aconitate + H2O (R01900, EC 4.2.1.3). Catalysed by aconitate hydratase: ACO1, ACO2. Alternatively: Citrate <=> Isocitrate (R01324, EC 4.2.1.3). Catalysed by aconitate hydratase: ACO1, ACO2.
Step 3: Isocitrate => 2-Oxoglutarate. Isocitrate + NADP+ <=> Oxalosuccinate + NADPH + H+ (R01899, EC 1.1.1.42). Catalysed by isocitrate dehydrogenase: IDH1 (102065458), IDH2 (102065808). Then: Oxalosuccinate <=> 2-Oxoglutarate + CO2 (R00268, EC 1.1.1.42). Catalysed by isocitrate dehydrogenase: IDH1, IDH2. Alternatively: Isocitrate + NADP+ <=> 2-Oxoglutarate + CO2 + NADPH + H+ (R00267, EC 1.1.1.42). Catalysed by isocitrate dehydrogenase: IDH1, IDH2. Alternatively: Isocitrate + NAD+ <=> 2-Oxoglutarate + CO2 + NADH + H+ (R00709, EC 1.1.1.41). Catalysed by isocitrate dehydrogenase (NAD+): IDH3A (102070775), IDH3B (102074132).
Step 4: 2-Oxoglutarate + Enzyme N6-(lipoyl)lysine => [Dihydrolipoyllysine-residue succinyltransferase] S-succinyldihydrolipoyllysine. 2-Oxoglutarate + Thiamin diphosphate <=> 3-Carboxy-1-hydroxypropyl-ThPP + CO2 (R00621, EC 1.2.4.2). Catalysed by 2-oxoglutarate dehydrogenase E1 component: OGDHL (102071576), OGDH (102073386). Then: 3-Carboxy-1-hydroxypropyl-ThPP + Enzyme N6-(lipoyl)lysine <=> [Dihydrolipoyllysine-residue succinyltransferase] S-succinyldihydrolipoyllysine + Thiamin diphosphate (R03316, EC 1.2.4.2). Catalysed by 2-oxoglutarate dehydrogenase E1 component: OGDHL, OGDH. Alternatively: 2-Oxoglutarate + Enzyme N6-(lipoyl)lysine <=> [Dihydrolipoyllysine-residue succinyltransferase] S-succinyldihydrolipoyllysine + CO2 (R01700, EC 1.2.4.2). Catalysed by 2-oxoglutarate dehydrogenase E1 component: OGDHL, OGDH.
Step 5: [Dihydrolipoyllysine-residue succinyltransferase] S-succinyldihydrolipoyllysine => Succinyl-CoA + Enzyme N6-(dihydrolipoyl)lysine. Succinyl-CoA + Enzyme N6-(dihydrolipoyl)lysine <=> CoA + [Dihydrolipoyllysine-residue succinyltransferase] S-succinyldihydrolipoyllysine (R02570, EC 2.3.1.61). Catalysed by 2-oxoglutarate dehydrogenase E2 component (dihydrolipoamide succinyltransferase): DLST (102068916).
Step 6: Enzyme N6-(dihydrolipoyl)lysine => Enzyme N6-(lipoyl)lysine. Enzyme N6-(dihydrolipoyl)lysine + NAD+ <=> Enzyme N6-(lipoyl)lysine + NADH + H+ (R07618, EC 1.8.1.4). Catalysed by dihydrolipoyl dehydrogenase: DLD.
Step 7: Succinyl-CoA <=> Succinate. GTP + Succinate + CoA <=> GDP + Orthophosphate + Succinyl-CoA (R00432, EC 6.2.1.4). Catalysed by succinyl-CoA synthetase alpha subunit: SUCLG1 (102073654); succinyl-CoA synthetase beta subunit: SUCLA2 (102065452), SUCLG2 (102065719). Alternatively: ITP + Succinate + CoA <=> IDP + Orthophosphate + Succinyl-CoA (R00727, EC 6.2.1.4). Catalysed by succinyl-CoA synthetase alpha subunit: SUCLG1; succinyl-CoA synthetase beta subunit: SUCLA2, SUCLG2.
Step 8: Succinate <=> Fumarate. Quinone + Succinate <=> Hydroquinone + Fumarate (R02164, EC 1.3.5.1). Catalysed by succinate dehydrogenase (ubiquinone) flavoprotein subunit: SDHA (102070700); succinate dehydrogenase (ubiquinone) membrane anchor subunit: SDHD (102065675).
Step 9: Fumarate <=> (S)-Malate. (S)-Malate <=> Fumarate + H2O (R01082, EC 4.2.1.2). Catalysed by fumarate hydratase, class II: FH (102070882).
Step 10: (S)-Malate <=> Oxaloacetate. (S)-Malate + NAD+ <=> Oxaloacetate + NADH + H+ (R00342, EC 1.1.1.37). Catalysed by malate dehydrogenase: MDH1 (102074162); malate dehydrogenase: MDH2 (102062976).

Photorespiration (module M00532, partly present):
Step 1: D-Ribulose 1,5-bisphosphate => 2-Phosphoglycolate + 3-Phospho-D-glycerate. Reaction R03140. No gene is listed for this step.
Step 2: 2-Phosphoglycolate => Glycolate. Reaction R01334. No gene is listed for this step.
Step 3: Glycolate + Oxygen <=> Glyoxylate + Hydrogen peroxide (R00475, EC 1.1.3.15). Catalysed by (S)-2-hydroxy-acid oxidase: HAO2 (102062700), HAO1 (102069583).
Step 4: Hydrogen peroxide => Oxygen. 2 Hydrogen peroxide <=> Oxygen + 2 H2O (R00009, EC 1.11.1.6). Catalysed by catalase: CAT (102066385).
Step 5: From the product of step 3: Glyoxylate + L-Glutamate => 2-Oxoglutarate + Glycine. Glycine + 2-Oxoglutarate <=> Glyoxylate + L-Glutamate (R00372, EC 2.6.1.44). Catalysed by alanine-glyoxylate transaminase / (R)-3-amino-2-methylpropionate-pyruvate transaminase: AGXT2 (102070123); alanine-glyoxylate transaminase / serine-glyoxylate transaminase / serine-pyruvate transaminase: AGXT (102067486).
  Alternative to step 5: Glyoxylate => Glycine. L-Alanine + Glyoxylate <=> Pyruvate + Glycine (R00369, EC 2.6.1.44). Catalysed by alanine-glyoxylate transaminase / (R)-3-amino-2-methylpropionate-pyruvate transaminase: AGXT2; alanine-glyoxylate transaminase / serine-glyoxylate transaminase / serine-pyruvate transaminase: AGXT.
Step 6: Glycine => L-Serine. 5,10-Methylenetetrahydrofolate + Glycine + H2O <=> Tetrahydrofolate + L-Serine (R00945, EC 2.1.2.1). Catalysed by glycine hydroxymethyltransferase: SHMT1 (102067393).
Step 7: L-Serine + Glyoxylate <=> Hydroxypyruvate + Glycine (R00588, EC 2.6.1.45). Catalysed by alanine-glyoxylate transaminase / serine-glyoxylate transaminase / serine-pyruvate transaminase: AGXT.
Step 8: Hydroxypyruvate => D-Glycerate. Reaction R01388 or R01392. No gene is listed for this step.
Step 9: D-Glycerate => 3-Phospho-D-glycerate. Reaction R01514. No gene is listed for this step.
Step 10: From the product of step 7: Glycine => Ammonia. Reaction R01221 (GLDC, DLD, AMT, GCSH), as in step 4 of module M00621.

Malonate semialdehyde pathway, propanoyl-CoA => acetyl-CoA (module M00013, partly present):
Step 1: Propanoyl-CoA => Propenoyl-CoA. Electron-transferring flavoprotein + Propanoyl-CoA <=> Reduced electron-transferring flavoprotein + Propenoyl-CoA (R04432, EC 1.3.8.1). Catalysed by butyryl-CoA dehydrogenase: ACADS (102067152). Alternatively: Propanoyl-CoA + Oxygen <=> Propenoyl-CoA + Hydrogen peroxide (R12356, EC 1.3.3.6). Catalysed by acyl-CoA oxidase: ACOX1 (102061913), ACOX3 (102063718).
Step 2: Propenoyl-CoA => 3-Hydroxypropionyl-CoA. 3-Hydroxypropionyl-CoA <=> Propenoyl-CoA + H2O (R03045, EC 4.2.1.17). Catalysed by enoyl-CoA hydratase: ECHS1 (102072449).
Step 3: 3-Hydroxypropionyl-CoA => 3-Hydroxypropanoate. 3-Hydroxypropanoate + CoA <=> 3-Hydroxypropionyl-CoA + H2O (R03158, EC 3.1.2.4). Catalysed by 3-hydroxyisobutyryl-CoA hydrolase: HIBCH (102063417).
Step 4: 3-Hydroxypropanoate => 3-Oxopropanoate. Reaction R01608. No gene is listed for this step.
Step 5: 3-Oxopropanoate => Acetyl-CoA. 3-Oxopropanoate + CoA + NAD+ <=> Acetyl-CoA + CO2 + NADH + H+ (R00705, EC 1.2.1.18, 1.2.1.27). Catalysed by malonate-semialdehyde dehydrogenase (acetylating) / methylmalonate-semialdehyde dehydrogenase: ALDH6A1 (102070929). Alternatively: 3-Oxopropanoate + CoA + NADP+ <=> Acetyl-CoA + CO2 + NADPH + H+ (R00706, EC 1.2.1.18). Catalysed by malonate-semialdehyde dehydrogenase (acetylating) / methylmalonate-semialdehyde dehydrogenase: ALDH6A1.

C4-dicarboxylic acid cycle, NAD - malic enzyme type (module M00171, partly present):
Step 1: Phosphoenolpyruvate => Oxaloacetate. Reaction R00345. No gene is listed for this step.
Step 2: Oxaloacetate <=> L-Aspartate. L-Aspartate + 2-Oxoglutarate <=> Oxaloacetate + L-Glutamate (R00355, EC 2.6.1.1). Catalysed by aspartate aminotransferase, cytoplasmic: GOT1 (102064344); aspartate aminotransferase, mitochondrial: GOT2 (102070658).
Step 3: L-Aspartate <=> Oxaloacetate. Reaction R00355 (GOT1, GOT2), as in step 2 of module M00171.
Step 4: Oxaloacetate <=> (S)-Malate. Reaction R00342 (MDH1, MDH2), as in step 10 of module M00009.
Step 5: (S)-Malate <=> Pyruvate. (S)-Malate + NAD+ <=> Pyruvate + CO2 + NADH + H+ (R00214, EC 1.1.1.38). Catalysed by malate dehydrogenase (oxaloacetate-decarboxylating): ME2 (102070032).
Step 6: Pyruvate <=> L-Alanine. L-Alanine + 2-Oxoglutarate <=> Pyruvate + L-Glutamate (R00258, EC 2.6.1.2). Catalysed by alanine transaminase: GPT2 (102061736).
Step 7: L-Alanine <=> Pyruvate. Reaction R00258 (GPT2), as in step 6 of module M00171.
Step 8: Pyruvate => Phosphoenolpyruvate. Reaction R00206. No gene is listed for this step.

Further reactions:
  Crotonoyl-CoA <=> (S)-3-Hydroxybutanoyl-CoA. (S)-3-Hydroxybutanoyl-CoA <=> Crotonoyl-CoA + H2O (R03026, EC 4.2.1.17). Catalysed by enoyl-CoA hydratase: ECHS1.
  Acetoacetyl-CoA <=> Acetyl-CoA. 2 Acetyl-CoA <=> CoA + Acetoacetyl-CoA (R00238, EC 2.3.1.9). Catalysed by acetyl-CoA C-acetyltransferase: ACAT2 (102062706), ACAT1 (102064850).
  (2S)-Ethylmalonyl-CoA <=> (2R)-Ethylmalonyl-CoA (R09979, EC 5.1.99.1). Catalysed by methylmalonyl-CoA/ethylmalonyl-CoA epimerase: MCEE.
  D-Glycerate => 2-Phospho-D-glycerate. D-Glycerate + ATP <=> 2-Phospho-D-glycerate + ADP (R08572, EC 2.7.1.165). Catalysed by glycerate 2-kinase: GLYCTK (102066778).
  Acetate => Acetyl-CoA. ATP + Acetate + CoA <=> AMP + Diphosphate + Acetyl-CoA (R00235, EC 6.2.1.1). Catalysed by acetyl-CoA synthetase: ACSS2 (102070249), 102070577, ACSS1 (102073580).
  Glycerone => Glycerone phosphate. ATP + Glycerone <=> ADP + Glycerone phosphate (R01011, EC 2.7.1.29). Catalysed by triose/dihydroxyacetone kinase / FAD-AMP lyase (cyclizing): TKFC (102061413).
  (S)-Malate <=> Pyruvate + CO2. (S)-Malate + NADP+ <=> Pyruvate + CO2 + NADPH + H+ (R00216, EC 1.1.1.40). Catalysed by malate dehydrogenase (oxaloacetate-decarboxylating)(NADP+): ME1 (102070890), ME3 (102075174).
  D-Ribose 5-phosphate <=> 5-Phospho-alpha-D-ribose 1-diphosphate. ATP + D-Ribose 5-phosphate <=> AMP + 5-Phospho-alpha-D-ribose 1-diphosphate (R01049, EC 2.7.6.1). Catalysed by ribose-phosphate pyrophosphokinase: PRPS2 (102072906), PRPS1 (102074462).
  2-Oxoglutarate <=> L-Glutamate. L-Glutamate + NADP+ + H2O <=> 2-Oxoglutarate + Ammonia + NADPH + H+ (R00248, EC 1.4.1.3). Catalysed by glutamate dehydrogenase (NAD(P)+): GLUD1 (102074141).
  Pyruvate => Acetyl-CoA. Pyruvate + CoA + NAD+ <=> Acetyl-CoA + CO2 + NADH + H+ (R00209, EC 1.2.1.104). Catalysed by pyruvate dehydrogenase E1 component subunit alpha: PDHA1 (102065202); pyruvate dehydrogenase E1 component subunit beta: PDHB (102074053); dihydrolipoyl dehydrogenase: DLD; pyruvate dehydrogenase E2 component (dihydrolipoyllysine-residue acetyltransferase): DLAT (102067759).
  Butanoyl-CoA => Crotonoyl-CoA. Butanoyl-CoA + FAD <=> FADH2 + Crotonoyl-CoA (R01175, EC 1.3.3.6, 1.3.8.1). Catalysed by acyl-CoA oxidase: ACOX1, ACOX3; butyryl-CoA dehydrogenase: ACADS.
  2-Oxoglutarate => Succinyl-CoA. 2-Oxoglutarate + CoA + NAD+ <=> Succinyl-CoA + CO2 + NADH + H+ (R08549, EC 1.2.1.105). Catalysed by 2-oxoglutarate dehydrogenase E1 component: OGDHL, OGDH; dihydrolipoyl dehydrogenase: DLD; 2-oxoglutarate dehydrogenase E2 component (dihydrolipoamide succinyltransferase): DLST.
  alpha-D-Glucose 6-phosphate <=> beta-D-Fructose 6-phosphate (R02740, EC 5.3.1.9). Catalysed by glucose-6-phosphate isomerase: GPI.
  L-Serine => Ammonia + Pyruvate. L-Serine <=> Pyruvate + Ammonia (R00220, EC 4.3.1.19). Catalysed by threonine dehydratase: 102072577.
  Ammonia => Carbamoyl phosphate. 2 ATP + Ammonia + CO2 + H2O <=> 2 ADP + Orthophosphate + Carbamoyl phosphate (R00149, EC 6.3.4.16). Catalysed by carbamoyl-phosphate synthase (ammonia): CPS1 (102066900).
  D-Gluconic acid => 6-Phospho-D-gluconate. ATP + D-Gluconic acid <=> ADP + 6-Phospho-D-gluconate (R01737, EC 2.7.1.12). Catalysed by gluconokinase: IDNK (102070068).
  Formaldehyde => Formate. S-Formylglutathione + H2O <=> Formate + Glutathione (R00527, EC 3.1.2.12). Catalysed by S-formylglutathione hydrolase: ESD (102064978).
  Formaldehyde => Formate. S-(Hydroxymethyl)glutathione + NAD+ <=> S-Formylglutathione + NADH + H+ (R06983, EC 1.1.1.284). Catalysed by S-(hydroxymethyl)glutathione dehydrogenase / alcohol dehydrogenase: 102072465.
  D-Glucono-1,5-lactone => D-Gluconic acid. D-Glucono-1,5-lactone + H2O <=> D-Gluconic acid (R01519, EC 3.1.1.17). Catalysed by gluconolactonase: 102070528, 102070833.

Modules complete in this genome:
  Serine biosynthesis, glycerate-3P => serine (M00020)
  Glycolysis, core module involving three-carbon compounds (M00002)
  Pentose phosphate pathway (Pentose phosphate cycle) (M00004)
  PRPP biosynthesis, ribose-5P => PRPP (M00005)
  Pentose phosphate pathway, oxidative phase, glucose-6P => ribulose-5P (M00006)
  Glycolysis (Embden-Meyerhof pathway), glucose => pyruvate (M00001)
  Pentose phosphate pathway, non-oxidative phase, fructose-6P => ribose-5P (M00007)
  Propanoyl-CoA metabolism, propanoyl-CoA => succinyl-CoA (M00741)
  Glycine cleavage system (M00621)
  Pyruvate oxidation, pyruvate => acetyl-CoA (M00307)
